Cardiolipin Biosynthesis CL(22:5(4Z,7Z,10Z,13Z,16Z)/18:4(6Z,9Z,12Z,15Z)/20:5(5Z,8Z,11Z,14Z,17Z)/20:2(11Z,14Z)) (SMP0708603)

Organism: Rattus norvegicus
Category: Metabolite Pathway / Metabolic

Summary:
Cardiolipin (CL) is an important component of the inner mitochondrial membrane where it constitutes about 20% of the total lipid composition. It is essential for the optimal function of numerous enzymes that are involved in mitochondrial energy metabolism (Wikipedia). Cardiolipin biosynthesis occurs mainly in the mitochondria, but there also exists an alternative synthesis route for CDP-diacylglycerol that takes place in the endoplasmic reticulum. This second route may supplement this pathway. All membrane-localized enzymes are coloured dark green in the image. First, dihydroxyacetone phosphate (or glycerone phosphate) from glycolysis is used by the cytosolic enzyme glycerol-3-phosphate dehydrogenase [NAD(+)] to synthesize sn-glycerol 3-phosphate. Second, the mitochondrial outer membrane enzyme glycerol-3-phosphate acyltransferase esterifies an acyl-group to the sn-1 position of sn-glycerol 3-phosphate to form 1-acyl-sn-glycerol 3-phosphate (lysophosphatidic acid or LPA). Third, the enzyme 1-acyl-sn-glycerol-3-phosphate acyltransferase converts LPA into phosphatidic acid (PA or 1,2-diacyl-sn-glycerol 3-phosphate) by esterifying an acyl-group to the sn-2 position of the glycerol backbone. PA is then transferred to the inner mitochondrial membrane to continue cardiolipin synthesis. Fourth, magnesium-dependent phosphatidate cytidylyltransferase catalyzes the conversion of PA into CDP-diacylglycerol. Fifth, CDP-diacylglycerol--glycerol-3-phosphate 3-phosphatidyltransferase synthesizes phosphatidylglycerophosphate (PGP). Sixth, phosphatidylglycerophosphatase and protein-tyrosine phosphatase dephosphorylates PGP to form phosphatidylglycerol (PG). Last, cardiolipin synthase catalyzes the synthesis of cardiolipin by transferring a phosphatidyl group from a second CDP-diacylglycerol to PG. It requires a divalent metal cation cofactor.

References:
PMID 15057822, PMID 22673903, PMID 15489334, PMID 15632090